Folate biosynthesis in [Bacteroides] pectinophilus (metagenomic species pangenome msp_0376)
Subsystem of Gut microbiome atlas model msp_0376, a genome-scale metabolic model of [Bacteroides] pectinophilus (metagenomic species pangenome msp_0376). It holds 6 reactions.
The model file names no subsystems; reactions are grouped by the subsystem or pathway that their identifiers have in BiGG, VMH, KEGG or MetaCyc, so a group may be only a fragment of its pathway.

1. GTP 7,8-8,9-dihydrolase, EC 3.5.4.16
   H2O + GTP => Formamidopyrimidine nucleoside triphosphate  (cytosol)

2. Formamidopyrimidine nucleoside triphosphate 7,8-8,9-dihydrolase, EC 3.5.4.16
   H2O + Formamidopyrimidine nucleoside triphosphate <=> Formate + H+ + 2,5-Diaminopyrimidine nucleoside triphosphate  (cytosol)

3. GTP 7,8-8,9-dihydrolase, EC 3.5.4.16, 6.-.-.-
   2,5-Diaminopyrimidine nucleoside triphosphate <=> 2,5-Diamino-6-(5'-triphosphoryl-3',4'-trihydroxy-2'-oxopentyl)- amino-4-oxopyrimidine  (cytosol)

4. 2-Amino-4-hydroxy-6-(erythro-1,2,3-trihydroxypropyl), EC 3.5.4.16
   2,5-Diamino-6-(5'-triphosphoryl-3',4'-trihydroxy-2'-oxopentyl)- amino-4-oxopyrimidine => H2O + 7,8-Dihydroneopterin 3'-triphosphate  (cytosol)

5. Tetrahydrofolate:L-glutamate gamma-ligase (ADP-forming), EC 6.3.2.17
   ATP + L-Glutamate + Tetrahydrofolate => ADP + Phosphate + H+ + THF-L-glutamate  (cytosol)

6. 7,8-dihydropteroate:L-glutamate ligase (ADP-forming), EC 6.3.2.12, 6.3.2.17
   ATP + L-Glutamate + Dihydropteroate => ADP + Phosphate + H+ + Dihydrofolate  (cytosol)